Aminoacyl-tRNA biosynthesis - Sphingomonas sp. R1
KEGG pathway sprr00970
Organism: Sphingomonas sp. R1 (Prokaryotes > Bacteria > Alphaproteobacteria > Sphingomonas)
Derived from the reference map by orthology, which does not show that the pathway is active here.
Only part of this genome's gene assignments is listed here.
Class: Genetic Information Processing > Translation

[Reactions]
* L-Tyrosine => L-Tyrosyl-tRNA(Tyr). ATP + L-Tyrosine + tRNA(Tyr) <=> AMP + Diphosphate + L-Tyrosyl-tRNA(Tyr) (R02918, EC 6.1.1.1). Catalysed by tyrosyl-tRNA synthetase: tyrS (OIM94_04760).
* L-Alanine => L-Alanyl-tRNA. ATP + L-Alanine + tRNA(Ala) <=> AMP + Diphosphate + L-Alanyl-tRNA (R03038, EC 6.1.1.7). Catalysed by alanyl-tRNA synthetase: alaS (OIM94_03690).
* L-Arginine => L-Arginyl-tRNA(Arg). ATP + L-Arginine + tRNA(Arg) <=> AMP + Diphosphate + L-Arginyl-tRNA(Arg) (R03646, EC 6.1.1.19). Catalysed by arginyl-tRNA synthetase: argS (OIM94_06665).
* L-Asparaginyl-tRNA(Asn) => L-Aspartyl-tRNA(Asn). L-Asparaginyl-tRNA(Asn) + L-Glutamate + Orthophosphate + ADP <=> L-Aspartyl-tRNA(Asn) + L-Glutamine + ATP + H2O (R04212, EC 6.3.5.6). Catalysed by aspartyl-tRNA(Asn)/glutamyl-tRNA(Gln) amidotransferase subunit A: gatA (OIM94_01475); aspartyl-tRNA(Asn)/glutamyl-tRNA(Gln) amidotransferase subunit B: gatB (OIM94_01485); aspartyl-tRNA(Asn)/glutamyl-tRNA(Gln) amidotransferase subunit C: gatC (OIM94_01470).
* L-Cysteine => L-Cysteinyl-tRNA(Cys). ATP + L-Cysteine + tRNA(Cys) <=> AMP + Diphosphate + L-Cysteinyl-tRNA(Cys) (R03650, EC 6.1.1.16). Catalysed by cysteinyl-tRNA synthetase: cysS (OIM94_03775).
* Glutaminyl-tRNA => L-Glutamyl-tRNA(Gln). Glutaminyl-tRNA + L-Glutamate + Orthophosphate + ADP <=> L-Glutamyl-tRNA(Gln) + L-Glutamine + ATP + H2O (R03905, EC 6.3.5.7). Catalysed by aspartyl-tRNA(Asn)/glutamyl-tRNA(Gln) amidotransferase subunit A: gatA; aspartyl-tRNA(Asn)/glutamyl-tRNA(Gln) amidotransferase subunit B: gatB; aspartyl-tRNA(Asn)/glutamyl-tRNA(Gln) amidotransferase subunit C: gatC.
* Glycine => Glycyl-tRNA(Gly). ATP + Glycine + tRNA(Gly) <=> AMP + Diphosphate + Glycyl-tRNA(Gly) (R03654, EC 6.1.1.14). Catalysed by glycyl-tRNA synthetase beta chain: glyS (OIM94_08230).
* L-Histidine => L-Histidyl-tRNA(His). ATP + L-Histidine + tRNA(His) <=> AMP + Diphosphate + L-Histidyl-tRNA(His) (R03655, EC 6.1.1.21). Catalysed by histidyl-tRNA synthetase: hisS (OIM94_13935).
* L-Isoleucine => L-Isoleucyl-tRNA(Ile). ATP + L-Isoleucine + tRNA(Ile) <=> AMP + Diphosphate + L-Isoleucyl-tRNA(Ile) (R03656, EC 6.1.1.5). Catalysed by isoleucyl-tRNA synthetase: ileS (OIM94_13330).
* L-Leucine => L-Leucyl-tRNA. ATP + L-Leucine + tRNA(Leu) <=> AMP + Diphosphate + L-Leucyl-tRNA (R03657, EC 6.1.1.4). Catalysed by leucyl-tRNA synthetase: leuS (OIM94_12375).
* L-Methionine => L-Methionyl-tRNA. ATP + L-Methionine + tRNA(Met) <=> AMP + Diphosphate + L-Methionyl-tRNA (R03659, EC 6.1.1.10). Catalysed by methionyl-tRNA synthetase: metG (OIM94_03360).
* L-Methionyl-tRNA + 10-Formyltetrahydrofolate <=> Tetrahydrofolate + N-Formylmethionyl-tRNA (R03940, EC 2.1.2.9). Catalysed by methionyl-tRNA formyltransferase: fmt (OIM94_04215).
* L-Phenylalanine => L-Phenylalanyl-tRNA(Phe). ATP + L-Phenylalanine + tRNA(Phe) <=> AMP + Diphosphate + L-Phenylalanyl-tRNA(Phe) (R03660, EC 6.1.1.20). Catalysed by phenylalanyl-tRNA synthetase alpha chain: pheS (OIM94_13620); phenylalanyl-tRNA synthetase beta chain: pheT (OIM94_13625).
* L-Proline => L-Prolyl-tRNA(Pro). ATP + L-Proline + tRNA(Pro) <=> AMP + Diphosphate + L-Prolyl-tRNA(Pro) (R03661, EC 6.1.1.15). Catalysed by prolyl-tRNA synthetase: OIM94_08575.
* L-Serine => L-Seryl-tRNA(Ser). ATP + L-Serine + tRNA(Ser) <=> AMP + Diphosphate + L-Seryl-tRNA(Ser) (R03662, EC 6.1.1.11). Catalysed by seryl-tRNA synthetase: serS (OIM94_02445).
* L-Threonine => L-Threonyl-tRNA(Thr). ATP + L-Threonine + tRNA(Thr) <=> AMP + Diphosphate + L-Threonyl-tRNA(Thr) (R03663, EC 6.1.1.3). Catalysed by threonyl-tRNA synthetase: thrS (OIM94_09795).
* L-Tryptophan => L-Tryptophanyl-tRNA(Trp). ATP + L-Tryptophan + tRNA(Trp) <=> AMP + Diphosphate + L-Tryptophanyl-tRNA(Trp) (R03664, EC 6.1.1.2). Catalysed by tryptophanyl-tRNA synthetase: trpS (OIM94_00085).
* L-Aspartate => L-Aspartyl-tRNA(Asp). tRNA(Asp) + L-Aspartate + ATP <=> L-Aspartyl-tRNA(Asp) + Diphosphate + AMP (R05577, EC 6.1.1.12). Catalysed by aspartyl-tRNA synthetase: aspS (OIM94_03130).
* L-Glutamate => L-Glutamyl-tRNA(Glu). tRNA(Glu) + L-Glutamate + ATP <=> L-Glutamyl-tRNA(Glu) + Diphosphate + AMP (R05578, EC 6.1.1.17). Catalysed by glutamyl-tRNA synthetase: gltX (OIM94_04670), gltX (OIM94_11905).
* L-Serine => L-Seryl-tRNA(Sec). ATP + L-Serine + tRNA(Sec) <=> AMP + Diphosphate + L-Seryl-tRNA(Sec) (R08218, EC 6.1.1.11). Catalysed by seryl-tRNA synthetase: serS.

[Other genes on the map]
* OIM94_13635: tRNA-Arg [K14219]
